Methane metabolism in Cutibacterium acnes TypeIA2 P acn33
Subsystem of AGORA2 Cutibacterium acnes TypeIA2 P acn33, a genome-scale metabolic model of Cutibacterium acnes TypeIA2 P acn33, version 2.01. It holds 3 reactions and 2 genes.

reaction | equation | compartment | EC | gene rule | PMID
FALDGAT: alpha,beta-Dihydroxyethyl-TPP:formaldehyde glycolaldehydetransferase | alpha,beta-Dihydroxyethyl-ThDP + formaldehyde <=> glycerone + H+ + Thiamine diphosphate | cytosol | - | WP_002518991.1 | -
X5PGAT: D-Xylulose-5-phosphate:formaldehyde glycolaldehydetransferase | formaldehyde + D-xylulose 5-phosphate(2-) <=> glycerone + Glyceraldehyde 3-phosphate | cytosol | - | WP_002518991.1 | -
MTHMOR: 5,10-Methylenetetrahydromethanopterin: NADP+ Oxidoreductase | 5,10-Methylenetetrahydromethanopterin + NADP+ <=> 5,10-Methenyl-5,6,7,8-tetrahydromethanopterin + NADPH | cytosol | - | WP_014172456.1 | -